One subsystem of AGORA2 Escherichia coli G58 1, a genome-scale metabolic model of Escherichia coli G58 1, version 2.01: 8 reactions and 15 genes.

reaction | equation | compartment | EC | gene rule | PMID
N-acetylglutamate synthase | Acetyl-CoA + L-glutamate -> N-acetyl-L-glutamate(2-) + CoA + H+ | cytosol | 2.3.1.1 | 754078.3.3117_1.peg | -
Acetylornithine deacetylase, reversible | N(2)-acetyl-L-ornithine + H2O <-> Acetate + Ornithine | cytosol | 3.5.1.14, 3.5.1.16 | 754078.3.1599.peg or 754078.3.2036_10.peg or 754078.3.2953.peg or 754078.3.3660.peg | -
Glycine Amidinotransferase, Cytosolic | L-arginine + Glycine <-> guanidinoacetic acid + Ornithine | cytosol | 2.1.4.1 | BE95_RS20885 or WP_000130189.1 or BE95_RS09310 or BE95_RS02285 or BE95_RS16885 | -
ornithine carbamoyltransferase | Carbamoyl phosphate + Ornithine <-> L-citrulline + H+ + phosphate | cytosol | 2.1.3.3 | 754078.3.4653_21.peg | -
Ornithine Decarboxylase | H+ + Ornithine -> CO2 + Putrescine | cytosol | 4.1.1.17 | WP_001120711.1 or BE95_RS07580 | -
Spermidine Synthase | S-Adenosylmethioninamine + Putrescine -> 5-Methylthioadenosine + H+ + Spermidine | cytosol | 2.5.1.16 | BE95_RS20360 | -
N-acetyl-g-glutamyl-phosphate reductase | 2-acetamido-5-oxopentanoate + NADP+ + phosphate <-> N-acetyl-L-gamma-glutamyl phosphate(3-) + H+ + NADPH | cytosol | 1.2.1.38 | 754078.3.4337_5.peg | -
L-Glutamate 5-Semialdehyde Dehydratase (Spontaneous) | L-Glutamate 5-semialdehyde -> 1-Pyrroline-5-carboxylate + H2O + H+ | cytosol | - | - | -

Subsystem: Urea cycle